nicotinate degradation I in Pseudomonas putida KT2440
Subsystem of Generated from BioCyc Pathway/Genome Database (SystemsBioinformatics/pub-data), a genome-scale metabolic model of Pseudomonas putida KT2440. It holds 17 reactions and 7 genes.
The model file names no subsystems; reactions are grouped by the subsystem or pathway that their identifiers have in BiGG, VMH, KEGG or MetaCyc, so a group may be only a fragment of its pathway.

reaction | equation | compartment | EC | gene rule | PMID
NICOTINATE-DEHYDROGENASE-RXN-NIACINE/Oxidized-cytochromes-c2/WATER//6-HYDROXY-NICOTINATE/Reduced-cytochromes-c2/PROTON.90. | nicotinate + 2 an oxidized cytochrome c2 + H2O -> 6-hydroxynicotinate + 2 a reduced cytochrome c2 + 2 H+ | CCO-CYTOSOL | 1.17.2.1 | (PP_3947) or (PP_3948) | -
6-hydroxynicotinic acid monooxygenase | 6-hydroxynicotinate + oxygen + NADH + 2 H+ -> 2,5-dihydroxypyridine + CO2 + NAD+ + H2O | CCO-CYTOSOL | 1.14.13.114 | PP_3944 | -
1.13.11.9-RXN | 2,5-dihydroxypyridine + oxygen -> N-formylmaleamate + H+ | CCO-CYTOSOL | 1.13.11.9 | PP_3945 | -
N-Formyl maleate deformylase | N-formylmaleamate + H2O -> maleamate + formate + H+ | CCO-CYTOSOL | 3.5.1.106 | PP_3943 | -
Pyrazinamidase | maleamate + H2O -> maleate + ammonium | CCO-CYTOSOL | 3.5.1.107 | PP_3941 | -
Maleate cis-trans-isomerase | maleate -> fumarate | CCO-CYTOSOL | 5.2.1.1 | PP_3942 | -
NICOTINATE-DEHYDROGENASE-RXN-NIACINE/Cytochromes-C554-Ox/WATER//6-HYDROXY-NICOTINATE/Cytochromes-C554-Red/PROTON.84. | 2 an oxidized cytochrome c554 + nicotinate + H2O -> 2 a reduced cytochrome c554 + 6-hydroxynicotinate + 2 H+ | CCO-CYTOSOL | 1.17.2.1 | (PP_3947) or (PP_3948) | -
NICOTINATE-DEHYDROGENASE-RXN-NIACINE/Oxidized-cytochromes-c553/WATER//6-HYDROXY-NICOTINATE/Reduced-cytochromes-c553/PROTON.94. | 2 an oxidized cytochrome c-553 + nicotinate + H2O -> 2 a reduced cytochrome c-553 + 6-hydroxynicotinate + 2 H+ | CCO-CYTOSOL | 1.17.2.1 | (PP_3947) or (PP_3948) | -
NICOTINATE-DEHYDROGENASE-RXN-NIACINE/Cytochromes-C552-Ox/WATER//6-HYDROXY-NICOTINATE/Cytochromes-C552-Red/PROTON.84. | 2 an oxidized cytochrome c552 + nicotinate + H2O -> 2 a reduced cytochrome c552 + 6-hydroxynicotinate + 2 H+ | CCO-CYTOSOL | 1.17.2.1 | (PP_3947) or (PP_3948) | -
NICOTINATE-DEHYDROGENASE-RXN-NIACINE/an-oxidized-NrfB-protein/WATER//6-HYDROXY-NICOTINATE/a-reduced-NrfB-protein/PROTON.91. | 2 an oxidized [NrfB protein] + nicotinate + H2O -> 2 a reduced [NrfB protein] + 6-hydroxynicotinate + 2 H+ | CCO-CYTOSOL | 1.17.2.1 | (PP_3947) or (PP_3948) | -
NICOTINATE-DEHYDROGENASE-RXN-NIACINE/Cytochromes-CL-Ox/WATER//6-HYDROXY-NICOTINATE/Cytochromes-CL-Red/PROTON.80. | 2 an oxidized cytochrome cL + nicotinate + H2O -> 2 a reduced cytochrome cL + 6-hydroxynicotinate + 2 H+ | CCO-CYTOSOL | 1.17.2.1 | (PP_3947) or (PP_3948) | -
NICOTINATE-DEHYDROGENASE-RXN-NIACINE/Oxidized-NapC-proteins/WATER//6-HYDROXY-NICOTINATE/Reduced-NapC-proteins/PROTON.88. | 2 an oxidized [NapC protein] + nicotinate + H2O -> 2 a reduced [NapC protein] + 6-hydroxynicotinate + 2 H+ | CCO-CYTOSOL | 1.17.2.1 | (PP_3947) or (PP_3948) | -
NICOTINATE-DEHYDROGENASE-RXN-NIACINE/Cytochromes-c3-Oxidized/WATER//6-HYDROXY-NICOTINATE/Cytochromes-c3-Reduced/PROTON.90. | 2 an oxidized cytochrome c3 + nicotinate + H2O -> 2 a reduced cytochrome c3 + 6-hydroxynicotinate + 2 H+ | CCO-CYTOSOL | 1.17.2.1 | (PP_3947) or (PP_3948) | -
NICOTINATE-DEHYDROGENASE-RXN-NIACINE/Cytochromes-C-Oxidized/WATER//6-HYDROXY-NICOTINATE/Cytochromes-C-Reduced/PROTON.88. | 2 an oxidized c-type cytochrome + nicotinate + H2O -> 2 a reduced c-type cytochrome + 6-hydroxynicotinate + 2 H+ | CCO-CYTOSOL | 1.17.2.1 | (PP_3947) or (PP_3948) | -
NICOTINATE-DEHYDROGENASE-RXN-NIACINE/Oxidized-cytochromes-C4/WATER//6-HYDROXY-NICOTINATE/Reduced-cytochromes-C4/PROTON.90. | 2 an oxidized cytochrome c4 + nicotinate + H2O -> 2 a reduced cytochrome c4 + 6-hydroxynicotinate + 2 H+ | CCO-CYTOSOL | 1.17.2.1 | (PP_3947) or (PP_3948) | -
NICOTINATE-DEHYDROGENASE-RXN-NIACINE/Oxidized-CycA1-cytochromes/WATER//6-HYDROXY-NICOTINATE/Reduced-CycA1-cytochromes/PROTON.96. | 2 an oxidized CycA1 cytochrome + nicotinate + H2O -> 2 a reduced CycA1 cytochrome + 6-hydroxynicotinate + 2 H+ | CCO-CYTOSOL | 1.17.2.1 | (PP_3947) or (PP_3948) | -
nicotinate dehydrogenase (cytochrome) | 2 an oxidized cytochrome + nicotinate + H2O -> 2 a reduced cytochrome + 6-hydroxynicotinate + 2 H+ | CCO-CYTOSOL | 1.17.2.1 | (PP_3947) or (PP_3948) | -

Genes: PP_3947, PP_3948, PP_3945, PP_3944, PP_3943, PP_3942, PP_3941